Path2Models BMID000000141417: Fatty acid elongation
Organism: Chlorobium chlorochromatii (strain CaD3)
1 reaction and 1 gene.
The model assigns no subsystems; reactions are grouped by the KEGG pathway of their KEGG reaction, so a group may be only a fragment of its pathway. Arrows are two-way because the pipeline did not curate directions.

1. Palmitoyl-CoA hydrolase, EC 3.1.2.2, 3.1.2.22
   H2O + palmitoyl-CoA <=> H(+) + palmitate + CoA  (intracellular)
   Genes: Cag_1135